One subsystem of Path2Models BMID000000141376, a genome-scale metabolic model of Phenylobacterium zucineum (strain HLK1): 5 reactions and 9 genes.
The model assigns no subsystems; reactions are grouped by the KEGG pathway of their KEGG reaction, so a group may be only a fragment of its pathway. Arrows are two-way because the pipeline did not curate directions.

1. R03898, EC 4.2.1.35
   H2O + citraconate(2-) ⇌ D-erythro-3-methylmalate(2-)  (intracellular)
   Genes: PHZ_c0105 or PHZ_c0107
   KEGG R03898

2. (2R,3S)-3-methylmalate:NAD+ oxidoreductase, EC 1.1.1.85, 1.1.1.n5
   NADH(2-) + CO(2) + 2-oxobutanoate ⇌ D-erythro-3-methylmalate(2-) + NAD(+)  (intracellular)
   Genes: PHZ_c0104
   KEGG R00994

3. (R)-2-Methylmalate hydro-lyase, EC 4.2.1.35
   H2O + citraconate(2-) ⇌ D-citramalate(2-)  (intracellular)
   Genes: PHZ_c0105 or PHZ_c0107
   KEGG R03896

4. pyruvate:pyruvate acetaldehydetransferase (decarboxylating), EC 2.2.1.6, 4.1.3.18
   H(+) + 2 pyruvate ⇌ CO(2) + 2-acetyllactate  (intracellular)
   Genes: PHZ_c0567 or PHZ_c0867 or PHZ_c0873 or PHZ_c2135
   KEGG R00006, R00226

5. Itaconate:CoA ligase (ADP-forming), EC 6.2.1.5
   CoA + itaconate(2-) + ATP ⇌ itaconyl-CoA(5-) + ADP + phosphate  (intracellular)
   Genes: PHZ_c0158 or PHZ_c0159
   KEGG R02404

Subsystem: C5-Branched dibasic acid metabolism